Glutathione metabolism in an organism or community that the file does not name
Subsystem of modelseed (mishakula-group/BioEMMA_article), a genome-scale metabolic model of an organism or community that the file does not name. It holds 8 reactions and 13 genes.
The model file names no subsystems; reactions are grouped by the subsystem or pathway that their identifiers have in BiGG, VMH, KEGG or MetaCyc, so a group may be only a fragment of its pathway.

reaction | equation | compartment | EC | gene rule | PMID
rxn00351_c0: gamma-L-Glutamyl-L-cysteine:glycine ligase (ADP-forming) | ATP + Glycine + gamma-Glutamylcysteine → ADP + Phosphate + GSH + H+ | cytosol | 6.3.2.3 | BJKHBEAE_02405 | -
rxn01404_c0: gamma-L-Glutamyl-L-cysteinyl-glycine:spermidine amidase | H2O + Glutathionylspermidine ⇌ GSH + Spermidine | cytosol | 3.5.1.-, 3.5.1.78 | BJKHBEAE_03483 | -
rxn00205_c0: Glutathione:hydrogen-peroxide oxidoreductase | H2O2 + 2 GSH → 2 H2O + Oxidized glutathione | cytosol | 1.11.1.9 | BJKHBEAE_00278 | -
rxn00086_c0: glutathione:NADP+ oxidoreductase | NADP + 2 GSH ⇌ NADPH + H+ + Oxidized glutathione | cytosol | 1.6.4.2, 1.8.1.7 | BJKHBEAE_04083 | -
rxn00350_c0: glutathione gamma-glutamylaminopeptidase | H2O + GSH ⇌ L-Glutamate + Cys-Gly | cytosol | 2.3.2.2, 3.4.19.13 | BJKHBEAE_03917 | -
rxn00646_c0: L-Glutamate:L-cysteine gamma-ligase (ADP-forming) | ATP + L-Glutamate + L-Cysteine → ADP + Phosphate + H+ + gamma-Glutamylcysteine | cytosol | 6.3.2.2 | BJKHBEAE_00742 | -
rxn00650_c0: L-cysteinylglycine dipeptidase | H2O + Cys-Gly ⇌ Glycine + L-Cysteine | cytosol | 3.4.11.1, 3.4.11.2, 3.4.11.23 | BJKHBEAE_02779 or BJKHBEAE_02233 or BJKHBEAE_00575 or BJKHBEAE_02233 or BJKHBEAE_00575 or BJKHBEAE_01181 or BJKHBEAE_00471 or BJKHBEAE_01658 or BJKHBEAE_00919 | -
rxn01403_c0: gamma-L-Glutamyl-L-cysteinyl-glycine:spermidine ligase (ADP-forming) | ATP + GSH + Spermidine → ADP + Phosphate + H+ + Glutathionylspermidine | cytosol | 6.3.1.8, 6.3.1.9 | BJKHBEAE_03483 | -